Glyoxylate Metabolism in Escherichia coli (genome 562.58147)
Subsystem of BiGGr 562_58147, a genome-scale metabolic model of Escherichia coli (genome 562.58147). It holds 5 reactions and 4 genes.
The model file names no subsystems; reactions are grouped by the subsystem or pathway that their identifiers have in BiGG, VMH, KEGG or MetaCyc, so a group may be only a fragment of its pathway.

1. glycerate kinase (GLYCK), EC 2.7.1.31
   ATP(4-) + D-glycerate -> 3-phosphonato-D-glycerate(3-) + ADP(3-) + hydron  (cytosol)
   Genes: GMEPEEMA_03332
   Rhea 23516

2. glyoxalate carboligase (GLXCL), EC 4.1.1.47
   2 glyoxylate + hydron -> 2-hydroxy-3-oxopropanoate + CO2  (cytosol)
   Genes: GMEPEEMA_03339
   Rhea 10136

3. Glycolate dehydrogenase (NAD) (GLYCLTDx), EC 1.1.1.26, 1.1.1.29, 1.1.1.79
   glyoxylate + hydron + NADH(2-) -> glycolate + NAD(1-)  (cytosol)
   Genes: GMEPEEMA_00199 or GMEPEEMA_02825
   Rhea 18229

4. Glycolate dehydrogenase (NADP) (GLYCLTDy), EC 1.1.1.79
   glyoxylate + hydron + NADPH(4-) -> glycolate + NADP(3-)  (cytosol)
   Genes: GMEPEEMA_02825 or GMEPEEMA_00199
   Rhea 10992

5. Dehydroglycine Hydratase (DHGLYH)
   dehydroglycinate + H2O + hydron -> glyoxylate + ammonium  (cytosol)
   Genes: none (spontaneous)
   Rhea 33347

Genes: GMEPEEMA_03339, GMEPEEMA_00199, GMEPEEMA_02825, GMEPEEMA_03332